One subsystem of Path2Models BMID000000141062, a genome-scale metabolic model of Klebsiella pneumoniae subsp. pneumoniae (strain HS11286): 3 reactions and 5 genes.
The model assigns no subsystems; reactions are grouped by the KEGG pathway of their KEGG reaction, so a group may be only a fragment of its pathway. Arrows are two-way because the pipeline did not curate directions.

reaction | equation | compartment | EC | gene rule | PMID
(R)-3-Hydroxybutanoate:NAD+ oxidoreductase | (R)-3-hydroxybutanoate + NAD(+) <-> H(+) + NADH(2-) + acetoacetate | intracellular | 1.1.1.30 | KPHS_30370 | -
succinyl-CoA:acetoacetate CoA-transferase | acetoacetate + succinyl-CoA(5-) <-> acetoacetyl-CoA(4-) + succinate(2-) | intracellular | 2.8.3.5 | KPHS_30310 or KPHS_30320 | -
Acetyl-CoA:acetyl-CoA C-acetyltransferase | CoA + acetoacetyl-CoA(4-) <-> 2 acetyl-CoA(4-) | intracellular | 2.3.1.16, 2.3.1.9 | KPHS_26340 or KPHS_43350 | -

Genes: KPHS_26340, KPHS_43350, KPHS_30370, KPHS_30310, KPHS_30320

Subsystem: Synthesis and degradation of ketone bodies